Metabolic pathways - Scrofimicrobium appendicitidis (part 2 of 3)
KEGG pathway sapp01100
Organism: Scrofimicrobium appendicitidis (Prokaryotes > Bacteria > Actinomycetota > Scrofimicrobium)
Projected from a reference pathway through KEGG orthologs, so not all of it need apply to this organism.
Only part of this genome's gene assignments is listed here.

[C5 isoprenoid biosynthesis, non-mevalonate pathway (module M00096, partly present)]
3) 2-C-Methyl-D-erythritol 4-phosphate <=> 4-(Cytidine 5'-diphospho)-2-C-methyl-D-erythritol. 2-C-Methyl-D-erythritol 4-phosphate + CTP <=> 4-(Cytidine 5'-diphospho)-2-C-methyl-D-erythritol + Diphosphate (R05633, EC 2.7.7.60). Catalysed by 2-C-methyl-D-erythritol 4-phosphate cytidylyltransferase: ispD (SAC06_09415).
4) 4-(Cytidine 5'-diphospho)-2-C-methyl-D-erythritol <=> 2-Phospho-4-(cytidine 5'-diphospho)-2-C-methyl-D-erythritol. Reaction R05634.
5) 2-Phospho-4-(cytidine 5'-diphospho)-2-C-methyl-D-erythritol <=> 2-C-Methyl-D-erythritol 2,4-cyclodiphosphate. 2-Phospho-4-(cytidine 5'-diphospho)-2-C-methyl-D-erythritol <=> 2-C-Methyl-D-erythritol 2,4-cyclodiphosphate + CMP (R05637, EC 4.6.1.12). Catalysed by 2-C-methyl-D-erythritol 2,4-cyclodiphosphate synthase: ispF (SAC06_09405).
6) 2-C-Methyl-D-erythritol 2,4-cyclodiphosphate <=> 1-Hydroxy-2-methyl-2-butenyl 4-diphosphate. 2-C-Methyl-D-erythritol 2,4-cyclodiphosphate + 2 Reduced ferredoxin <=> 1-Hydroxy-2-methyl-2-butenyl 4-diphosphate + H2O + 2 Oxidized ferredoxin (R08689, EC 1.17.7.1). Catalysed by (E)-4-hydroxy-3-methylbut-2-enyl-diphosphate synthase: ispG (SAC06_04185). Alternatively: 1-Hydroxy-2-methyl-2-butenyl 4-diphosphate + H2O + Oxidized flavodoxin <=> 2-C-Methyl-D-erythritol 2,4-cyclodiphosphate + Reduced flavodoxin (R10859, EC 1.17.7.3). Catalysed by (E)-4-hydroxy-3-methylbut-2-enyl-diphosphate synthase: ispG.
7) 1-Hydroxy-2-methyl-2-butenyl 4-diphosphate <=> Isopentenyl diphosphate. Reaction R05884.
8) Isopentenyl diphosphate <=> Dimethylallyl diphosphate. Reaction R01123.

[Shikimate pathway, phosphoenolpyruvate + erythrose-4P => chorismate (module M00022, partly present)]
1) Phosphoenolpyruvate + D-Erythrose 4-phosphate <=> 2-Dehydro-3-deoxy-D-arabino-heptonate 7-phosphate. Phosphoenolpyruvate + D-Erythrose 4-phosphate + H2O <=> 2-Dehydro-3-deoxy-D-arabino-heptonate 7-phosphate + Orthophosphate (R01826, EC 2.5.1.54). Catalysed by 3-deoxy-7-phosphoheptulonate synthase: SAC06_04985.
2) 2-Dehydro-3-deoxy-D-arabino-heptonate 7-phosphate <=> 3-Dehydroquinate. 2-Dehydro-3-deoxy-D-arabino-heptonate 7-phosphate <=> 3-Dehydroquinate + Orthophosphate (R03083, EC 4.2.3.4). Catalysed by shikimate kinase / 3-dehydroquinate synthase: aroB (SAC06_05755).
3) 3-Dehydroquinate <=> 3-Dehydroshikimate. Reaction R03084.
4) 3-Dehydroshikimate <=> Shikimate. Reaction R02413.
5) Shikimate <=> Shikimate 3-phosphate. ATP + Shikimate <=> ADP + Shikimate 3-phosphate (R02412, EC 2.7.1.71). Catalysed by shikimate kinase / 3-dehydroquinate synthase: aroB.
6) Shikimate 3-phosphate <=> 5-O-(1-Carboxyvinyl)-3-phosphoshikimate. Phosphoenolpyruvate + Shikimate 3-phosphate <=> Orthophosphate + 5-O-(1-Carboxyvinyl)-3-phosphoshikimate (R03460, EC 2.5.1.19). Catalysed by 3-phosphoshikimate 1-carboxyvinyltransferase: aroA (SAC06_02685).
7) 5-O-(1-Carboxyvinyl)-3-phosphoshikimate <=> Chorismate. 5-O-(1-Carboxyvinyl)-3-phosphoshikimate <=> Chorismate + Orthophosphate (R01714, EC 4.2.3.5). Catalysed by chorismate synthase: aroC (SAC06_05760).

[Guanine ribonucleotide biosynthesis, IMP => GDP,GTP (module M00050, partly present)]
1) IMP <=> Xanthosine 5'-phosphate. Reaction R01130.
2) Xanthosine 5'-phosphate <=> GMP. ATP + Xanthosine 5'-phosphate + Ammonia <=> AMP + Diphosphate + GMP (R01230, EC 6.3.5.2). Catalysed by GMP synthase (glutamine-hydrolysing): SAC06_02670. Alternatively: ATP + Xanthosine 5'-phosphate + L-Glutamine + H2O <=> AMP + Diphosphate + GMP + L-Glutamate (R01231, EC 6.3.5.2). Catalysed by GMP synthase (glutamine-hydrolysing): SAC06_02670.
3) GMP <=> GDP. ATP + GMP <=> ADP + GDP (R00332, EC 2.7.4.8). Catalysed by guanylate kinase: gmk (SAC06_05730).
4) GDP <=> GTP. ATP + GDP <=> ADP + GTP (R00330, EC 2.7.4.6). Catalysed by nucleoside-diphosphate kinase: ndk.

[Pantothenate biosynthesis, valine/L-aspartate => pantothenate (module M00119, partly present)]
1) L-Valine <=> 3-Methyl-2-oxobutanoic acid. Reaction R01214 (SAC06_07690), as in step 5 of module M00019.
2) 3-Methyl-2-oxobutanoic acid <=> 2-Dehydropantoate. 5,10-Methylenetetrahydrofolate + 3-Methyl-2-oxobutanoic acid + H2O <=> Tetrahydrofolate + 2-Dehydropantoate (R01226, EC 2.1.2.11). Catalysed by 3-methyl-2-oxobutanoate hydroxymethyltransferase: panB (SAC06_04625).
3) 2-Dehydropantoate <=> (R)-Pantoate. Reaction R02472.
4) New starting compound: L-Aspartate <=> beta-Alanine. L-Aspartate <=> beta-Alanine + CO2 (R00489, EC 4.1.1.11). Catalysed by aspartate 1-decarboxylase: panD (SAC06_01595).
5) (R)-Pantoate + beta-Alanine <=> Pantothenate. ATP + (R)-Pantoate + beta-Alanine <=> AMP + Diphosphate + Pantothenate (R02473, EC 6.3.2.1). Catalysed by pantoate--beta-alanine ligase: panC (SAC06_01590).

[Threonine biosynthesis, aspartate => homoserine => threonine (module M00018, partly present)]
1) L-Aspartate <=> 4-Phospho-L-aspartate. Reaction R00480 (SAC06_05575), as in step 1 of module M00525.
2) 4-Phospho-L-aspartate <=> L-Aspartate 4-semialdehyde. Reaction R02291 (SAC06_05580), as in step 2 of module M00525.
3) L-Aspartate 4-semialdehyde <=> L-Homoserine. Reaction R01773 or R01775.
4) L-Homoserine <=> O-Phospho-L-homoserine. ATP + L-Homoserine <=> ADP + O-Phospho-L-homoserine (R01771, EC 2.7.1.39). Catalysed by homoserine kinase: SAC06_03050.
5) O-Phospho-L-homoserine <=> L-Threonine. O-Phospho-L-homoserine + H2O <=> L-Threonine + Orthophosphate (R01466, EC 4.2.3.1). Catalysed by threonine synthase: thrC (SAC06_05590).

[Pyrimidine deoxyribonucleotide biosynthesis, UDP => dTTP (module M00938, partly present)]
1) UDP <=> dUDP. Reaction R02018 (nrdE, nrdF), as in step 7 of module M00053.
2) dUDP <=> dUTP. Reaction R02331 (ndk), as in step 8 of module M00053.
3) dUTP <=> dUMP. Reaction R02100.
4) dUMP <=> dTMP. Reaction R02101 or R06613.
5) dTMP <=> dTDP. ATP + dTMP <=> ADP + dTDP (R02094, EC 2.7.4.9). Catalysed by dTMP kinase: tmk (SAC06_09555).
6) dTDP <=> dTTP. ATP + dTDP <=> ADP + dTTP (R02093, EC 2.7.4.6). Catalysed by nucleoside-diphosphate kinase: ndk.

[Pyrimidine ribonucleotide biosynthesis, UMP => UDP/UTP,CDP/CTP (module M00052, partly present)]
1) UMP <=> UDP. ATP + UMP <=> ADP + UDP (R00158, EC 2.7.4.22). Catalysed by uridylate kinase: pyrH (SAC06_04150).
2) UDP <=> UTP. ATP + UDP <=> ADP + UTP (R00156, EC 2.7.4.6). Catalysed by nucleoside-diphosphate kinase: ndk.
3) UTP <=> CTP. Reaction R00571 or R00573.
4) CTP <=> CDP. ATP + CDP <=> ADP + CTP (R00570, EC 2.7.4.6). Catalysed by nucleoside-diphosphate kinase: ndk.

[Trehalose biosynthesis, D-glucose-1P => trehalose (module M00565, partly present)]
1) D-Glucose 1-phosphate <=> ADP-glucose. ATP + D-Glucose 1-phosphate <=> Diphosphate + ADP-glucose (R00948, EC 2.7.7.27). Catalysed by glucose-1-phosphate adenylyltransferase: SAC06_04795.
2) ADP-glucose <=> Amylose. Reaction R02421.
3) Amylose <=> Starch (R02110, EC 2.4.1.18). Catalysed by 1,4-alpha-glucan branching enzyme: glgB (SAC06_03205).
4) Starch <=> Maltodextrin. Starch + n H2O <=> (n+1) Maltodextrin (R11261, EC 3.2.1.68). Catalysed by isoamylase: glgX (SAC06_03240).
5) Maltodextrin <=> 1-alpha-D-[(1->4)-alpha-D-Glucosyl](n-1)-alpha-D-glucopyranoside. Reaction R01824.
6) 1-alpha-D-[(1->4)-alpha-D-Glucosyl](n-1)-alpha-D-glucopyranoside <=> alpha,alpha-Trehalose. Reaction R11256.

[Ornithine-ammonia cycle (module M00978, partly present)]
1) Ammonia <=> L-Glutamine. ATP + L-Glutamate + Ammonia <=> ADP + Orthophosphate + L-Glutamine (R00253, EC 6.3.1.2). Catalysed by glutamine synthetase: SAC06_04820.
2) L-Glutamine <=> Carbamoyl phosphate. Reaction R00575.
3) Carbamoyl phosphate <=> L-Citrulline. Carbamoyl phosphate + L-Ornithine <=> Orthophosphate + L-Citrulline (R01398, EC 2.1.3.3). Catalysed by ornithine carbamoyltransferase: argF (SAC06_09095).
4) L-Citrulline <=> N-(L-Arginino)succinate. Reaction R01954.
5) N-(L-Arginino)succinate <=> L-Arginine. N-(L-Arginino)succinate <=> Fumarate + L-Arginine (R01086, EC 4.3.2.1). Catalysed by argininosuccinate lyase: argH (SAC06_04670).
6) L-Arginine <=> CO2 + Ammonia. Reaction R13308.

[Serine biosynthesis, glycerate-3P => serine (module M00020, partly present)]
1) 3-Phospho-D-glycerate <=> 3-Phosphonooxypyruvate. 3-Phospho-D-glycerate + NAD+ <=> 3-Phosphonooxypyruvate + NADH + H+ (R01513, EC 1.1.1.95). Catalysed by D-3-phosphoglycerate dehydrogenase / 2-oxoglutarate reductase: serA (SAC06_06895).
2) 3-Phosphonooxypyruvate <=> O-Phospho-L-serine. Reaction R04173.
3) O-Phospho-L-serine <=> L-Serine. O-Phospho-L-serine + H2O <=> L-Serine + Orthophosphate (R00582, EC 3.1.3.3). Catalysed by phosphoserine phosphatase: serB (SAC06_04790).

[Galactose degradation, Leloir pathway, galactose => alpha-D-glucose-1P (module M00632, partly present)]
1) D-Galactose <=> alpha-D-Galactose (R10619, EC 5.1.3.3). Catalysed by aldose 1-epimerase: SAC06_05515.
2) alpha-D-Galactose <=> alpha-D-Galactose 1-phosphate. Reaction R01092.
3) alpha-D-Galactose 1-phosphate + UDP-glucose <=> UDP-alpha-D-galactose + D-Glucose 1-phosphate. Reaction R00955.
4) UDP-alpha-D-galactose <=> UDP-glucose. UDP-glucose <=> UDP-alpha-D-galactose (R00291, EC 5.1.3.2). Catalysed by UDP-glucose 4-epimerase: galE (SAC06_02435).

[Glycogen degradation, glycogen => glucose-6P (module M00855, partly present)]
1) Starch <=> D-Glucose 1-phosphate. Starch + Orthophosphate <=> Amylose + D-Glucose 1-phosphate (R02111, EC 2.4.1.1). Catalysed by glycogen phosphorylase: glgP (SAC06_03220); 4-alpha-glucanotransferase: malQ (SAC06_07305).
2) D-Glucose 1-phosphate <=> D-Glucose 6-phosphate (R08639, EC 5.4.2.2). Catalysed by phosphoglucomutase: pgm (SAC06_00580).

[Further reactions]
Succinate semialdehyde <=> 4-Hydroxybutanoic acid. 4-Hydroxybutanoic acid + NADP+ <=> Succinate semialdehyde + H+ + NADPH (R09281, EC 1.1.1.-). Catalysed by succinate semialdehyde reductase (NADPH): SAC06_08630.
Pyruvate <=> Phosphoenolpyruvate. ATP + Pyruvate + Orthophosphate <=> AMP + Phosphoenolpyruvate + Diphosphate (R00206, EC 2.7.9.1). Catalysed by pyruvate, orthophosphate dikinase: ppdK (SAC06_09290).
Succinate <=> Succinyl-CoA. ATP + Succinate + CoA <=> ADP + Orthophosphate + Succinyl-CoA (R00405, EC 6.2.1.5). Catalysed by succinyl-CoA synthetase alpha subunit: sucD (SAC06_08825); succinyl-CoA synthetase beta subunit: sucC (SAC06_08830).
2-Oxoglutarate <=> L-Glutamate. L-Glutamate + NADP+ + H2O <=> 2-Oxoglutarate + Ammonia + NADPH + H+ (R00248, EC 1.4.1.4). Catalysed by glutamate dehydrogenase (NADP+): gdhA (SAC06_01330).
GTP <=> Formamidopyrimidine nucleoside triphosphate. GTP + H2O <=> Formamidopyrimidine nucleoside triphosphate (R00428, EC 3.5.4.16). Catalysed by GTP cyclohydrolase IA: folE (SAC06_09185).
Formamidopyrimidine nucleoside triphosphate <=> 2,5-Diaminopyrimidine nucleoside triphosphate. Formamidopyrimidine nucleoside triphosphate + H2O <=> 2,5-Diaminopyrimidine nucleoside triphosphate + Formate (R05046, EC 3.5.4.16). Catalysed by GTP cyclohydrolase IA: folE.
2,5-Diaminopyrimidine nucleoside triphosphate <=> 2,5-Diamino-6-(5'-triphosphoryl-3',4'-trihydroxy-2'-oxopentyl)-amino-4-oxopyrimidine (R05048, EC 3.5.4.16). Catalysed by GTP cyclohydrolase IA: folE.
2,5-Diamino-6-(5'-triphosphoryl-3',4'-trihydroxy-2'-oxopentyl)-amino-4-oxopyrimidine <=> 7,8-Dihydroneopterin 3'-triphosphate. 7,8-Dihydroneopterin 3'-triphosphate + H2O <=> 2,5-Diamino-6-(5'-triphosphoryl-3',4'-trihydroxy-2'-oxopentyl)-amino-4-oxopyrimidine (R04639, EC 3.5.4.16). Catalysed by GTP cyclohydrolase IA: folE.
6-(Hydroxymethyl)-7,8-dihydropterin <=> Dihydropteroate. 6-(Hydroxymethyl)-7,8-dihydropterin + 4-Aminobenzoate <=> Dihydropteroate + H2O (R03066, EC 2.5.1.15). Catalysed by dihydropteroate synthase: folP (SAC06_09180).
6-Hydroxymethyl-7,8-dihydropterin diphosphate <=> Dihydropteroate. 6-Hydroxymethyl-7,8-dihydropterin diphosphate + 4-Aminobenzoate <=> Diphosphate + Dihydropteroate (R03067, EC 2.5.1.15). Catalysed by dihydropteroate synthase: folP.
L-Methionine <=> S-Adenosyl-L-methionine. Orthophosphate + Diphosphate + S-Adenosyl-L-methionine <=> ATP + L-Methionine + H2O (R00177, EC 2.5.1.6). Catalysed by S-adenosylmethionine synthetase: metK (SAC06_05715).
5'-Methylthioadenosine <=> 5-Methylthio-D-ribose. 5'-Methylthioadenosine + H2O <=> Adenine + 5-Methylthio-D-ribose (R01401, EC 3.2.2.9). Catalysed by adenosylhomocysteine nucleosidase: mtnN (SAC06_00535).
5-Methylthio-D-ribose <=> S-Methyl-5-thio-D-ribose 1-phosphate. ATP + 5-Methylthio-D-ribose <=> ADP + S-Methyl-5-thio-D-ribose 1-phosphate (R04143, EC 2.7.1.100). Catalysed by 5-methylthioribose kinase: mtnK (SAC06_00250).
S-Methyl-5-thio-D-ribose 1-phosphate <=> S-Methyl-5-thio-D-ribulose 1-phosphate (R04420, EC 5.3.1.23). Catalysed by methylthioribose-1-phosphate isomerase: mtnA (SAC06_00270).
5-Aminopentanoate <=> 5-Oxopentanoate. 5-Aminopentanoate + 2-Oxoglutarate <=> 5-Oxopentanoate + L-Glutamate (R02274, EC 2.6.1.48). Catalysed by 4-aminobutyrate aminotransferase / (S)-3-amino-2-methylpropionate transaminase / 5-aminovalerate transaminase: gabT (SAC06_09225).
Chorismate <=> Isochorismate (R01717, EC 5.4.4.2). Catalysed by isochorismate synthase: SAC06_09060.
Isochorismate <=> 2-Succinyl-5-enolpyruvyl-6-hydroxy-3-cyclohexene-1-carboxylate. Isochorismate + 2-Oxoglutarate <=> 2-Succinyl-5-enolpyruvyl-6-hydroxy-3-cyclohexene-1-carboxylate + CO2 (R08165, EC 2.2.1.9). Catalysed by 2-succinyl-5-enolpyruvyl-6-hydroxy-3-cyclohexene-1-carboxylate synthase: menD (SAC06_09075).
2-Succinylbenzoate <=> 2-Succinylbenzoyl-CoA. ATP + 2-Succinylbenzoate + CoA <=> AMP + Diphosphate + 2-Succinylbenzoyl-CoA (R04030, EC 6.2.1.26). Catalysed by o-succinylbenzoate---CoA ligase: SAC06_09110.
Glycine <=> L-Serine. 5,10-Methylenetetrahydrofolate + Glycine + H2O <=> Tetrahydrofolate + L-Serine (R00945, EC 2.1.2.1). Catalysed by glycine hydroxymethyltransferase: glyA (SAC06_02130).
L-Glutamate <=> L-Glutamyl-tRNA(Glu). tRNA(Glu) + L-Glutamate + ATP <=> L-Glutamyl-tRNA(Glu) + Diphosphate + AMP (R05578, EC 6.1.1.17). Catalysed by glutamyl-tRNA synthetase: gltX (SAC06_03595), gluQRS (SAC06_09675).
Protoporphyrin <=> Heme. Protoporphyrin + Fe2+ <=> Heme + 2 H+ (R00310, EC 4.98.1.1). Catalysed by protoporphyrin/coproporphyrin ferrochelatase: hemH (SAC06_02835).
Glycine <=> Ammonia. Glycine + Tetrahydrofolate + NAD+ <=> 5,10-Methylenetetrahydrofolate + Ammonia + CO2 + NADH + H+ (R01221, EC 1.4.1.27). Catalysed by dihydrolipoyl dehydrogenase: lpdA.
Guanosine <=> alpha-D-Ribose 1-phosphate. Guanosine + Orthophosphate <=> Guanine + alpha-D-Ribose 1-phosphate (R02147, EC 2.4.2.1). Catalysed by purine-nucleoside phosphorylase: deoD (SAC06_04920).
beta-D-Glucuronoside <=> D-Glucuronate. H2O + beta-D-Glucuronoside <=> D-Glucuronate + Alcohol (R01478, EC 3.2.1.31). Catalysed by beta-glucuronidase: uidA (SAC06_06205).
D-Xylulose <=> D-Xylulose 5-phosphate. ATP + D-Xylulose <=> ADP + D-Xylulose 5-phosphate (R01639, EC 2.7.1.17). Catalysed by xylulokinase: xylB (SAC06_03895), xylB (SAC06_07720).
L-Homocysteine <=> L-Methionine. 5-Methyltetrahydropteroyltri-L-glutamate + L-Homocysteine <=> Tetrahydropteroyltri-L-glutamate + L-Methionine (R04405, EC 2.1.1.14). Catalysed by 5-methyltetrahydropteroyltriglutamate--homocysteine methyltransferase: metE (SAC06_09490).
(GlcA)2 (GlcNAc)1 (S)1 <=> (GlcA)1 (GlcNAc)1 (S)1. G13040 + H2O <=> G09660 + D-Glucuronate (R07818, EC 3.2.1.31). Catalysed by beta-glucuronidase: uidA.
Coproporphyrin III <=> Fe-coproporphyrin III. Fe-coproporphyrin III + 2 H+ <=> Coproporphyrin III + Fe2+ (R11329, EC 4.99.1.9). Catalysed by protoporphyrin/coproporphyrin ferrochelatase: hemH.
Nicotinate D-ribonucleotide <=> Deamino-NAD+. ATP + Nicotinate D-ribonucleotide <=> Diphosphate + Deamino-NAD+ (R03005, EC 2.7.7.18). Catalysed by nicotinate-nucleotide adenylyltransferase: nadD (SAC06_06620).
L-Leucine <=> 4-Methyl-2-oxopentanoate. L-Leucine + 2-Oxoglutarate <=> 4-Methyl-2-oxopentanoate + L-Glutamate (R01090, EC 2.6.1.42). Catalysed by branched-chain amino acid aminotransferase: SAC06_07690.
D-Fructose 6-phosphate <=> D-Mannose 6-phosphate. D-Mannose 6-phosphate <=> D-Fructose 6-phosphate (R00772, EC 5.3.1.8). Catalysed by mannose-6-phosphate isomerase: manA (SAC06_07685).
N-Acetyl-L-glutamate <=> N-Acetyl-L-glutamate 5-phosphate. ATP + N-Acetyl-L-glutamate <=> ADP + N-Acetyl-L-glutamate 5-phosphate (R02649, EC 2.7.2.8). Catalysed by acetylglutamate kinase: argB (SAC06_05565).
N-Acetyl-L-glutamate 5-phosphate <=> N-Acetyl-L-glutamate 5-semialdehyde. N-Acetyl-L-glutamate 5-semialdehyde + Orthophosphate + NADP+ <=> N-Acetyl-L-glutamate 5-phosphate + NADPH + H+ (R03443, EC 1.2.1.38). Catalysed by N-acetyl-gamma-glutamyl-phosphate reductase: argC (SAC06_05555).
Indoleglycerol phosphate <=> Indole. Indoleglycerol phosphate <=> Indole + D-Glyceraldehyde 3-phosphate (R02340, EC 4.2.1.20). Catalysed by tryptophan synthase alpha chain: trpA (SAC06_06275).
Acetyl phosphate <=> Acetyl-CoA. Acetyl-CoA + Orthophosphate <=> CoA + Acetyl phosphate (R00230, EC 2.3.1.8). Catalysed by phosphate acetyltransferase: pta (SAC06_08090).
Acetate <=> Acetyl-CoA. ATP + Acetate + CoA <=> AMP + Diphosphate + Acetyl-CoA (R00235, EC 6.2.1.1). Catalysed by acetyl-CoA synthetase: acs (SAC06_04065).
Adenosine <=> Inosine. Adenosine + H2O <=> Inosine + Ammonia (R01560, EC 3.5.4.4). Catalysed by adenosine deaminase: SAC06_08605.
Inosine <=> Hypoxanthine. Inosine + Orthophosphate <=> Hypoxanthine + alpha-D-Ribose 1-phosphate (R01863, EC 2.4.2.1). Catalysed by purine-nucleoside phosphorylase: deoD.
Thiamin monophosphate <=> Thiamine. Thiamin monophosphate + H2O <=> Thiamine + Orthophosphate (R02135, EC 3.1.3.100). Catalysed by ribosome biogenesis GTPase / thiamine phosphate phosphatase: rsgA (SAC06_02680).
Carbamoyl phosphate <=> N-Carbamoyl-L-aspartate. Carbamoyl phosphate + L-Aspartate <=> Orthophosphate + N-Carbamoyl-L-aspartate (R01397, EC 2.1.3.2). Catalysed by aspartate carbamoyltransferase catalytic subunit: pyrB (SAC06_10050).
(S)-Dihydroorotate <=> Orotate. (S)-Dihydroorotate + NAD+ <=> Orotate + H+ + NADH (R01869, EC 1.3.1.14). Catalysed by dihydroorotate dehydrogenase electron transfer subunit: SAC06_10070.
Orotate + 5-Phospho-alpha-D-ribose 1-diphosphate <=> Orotidine 5'-phosphate. Orotidine 5'-phosphate + Diphosphate <=> Orotate + 5-Phospho-alpha-D-ribose 1-diphosphate (R01870, EC 2.4.2.10). Catalysed by orotate phosphoribosyltransferase: pyrE (SAC06_10055).
Orotidine 5'-phosphate <=> UMP. Orotidine 5'-phosphate <=> UMP + CO2 (R00965, EC 4.1.1.23). Catalysed by orotidine-5'-phosphate decarboxylase: pyrF (SAC06_10060).
L-Threonine <=> 2-Oxobutanoate. L-Threonine <=> 2-Oxobutanoate + Ammonia (R00996, EC 4.3.1.19). Catalysed by threonine dehydratase: ilvA (SAC06_07360).
S-Adenosyl-L-homocysteine <=> S-Ribosyl-L-homocysteine. S-Adenosyl-L-homocysteine + H2O <=> S-Ribosyl-L-homocysteine + Adenine (R00194, EC 3.2.2.9). Catalysed by adenosylhomocysteine nucleosidase: mtnN.
N-(5-Phospho-D-ribosyl)anthranilate <=> 1-(2-Carboxyphenylamino)-1-deoxy-D-ribulose 5-phosphate (R03509, EC 5.3.1.24). Catalysed by phosphoribosyl isomerase A: priA.
1-(2-Carboxyphenylamino)-1-deoxy-D-ribulose 5-phosphate <=> Indoleglycerol phosphate. 1-(2-Carboxyphenylamino)-1-deoxy-D-ribulose 5-phosphate <=> Indoleglycerol phosphate + CO2 + H2O (R03508, EC 4.1.1.48). Catalysed by indole-3-glycerol phosphate synthase: trpC (SAC06_06285).
Indoleglycerol phosphate <=> L-Tryptophan. L-Serine + Indoleglycerol phosphate <=> L-Tryptophan + D-Glyceraldehyde 3-phosphate + H2O (R02722, EC 4.2.1.20). Catalysed by tryptophan synthase alpha chain: trpA.
(2R)-O-Phospho-3-sulfolactate <=> (2R)-3-Sulfolactate. (2R)-O-Phospho-3-sulfolactate + H2O <=> (2R)-3-Sulfolactate + Orthophosphate (R05789, EC 3.1.3.71). Catalysed by 2-phosphosulfolactate phosphatase: SAC06_07815.
D-Glucuronate <=> D-Fructuronate (R01482, EC 5.3.1.12). Catalysed by glucuronate isomerase: uxaC (SAC06_06180).
D-Galacturonate <=> D-Tagaturonate (R01983, EC 5.3.1.12). Catalysed by glucuronate isomerase: uxaC.
GTP <=> (8S)-3',8-Cyclo-7,8-dihydroguanosine 5'-triphosphate. GTP + S-Adenosyl-L-methionine + Reduced acceptor <=> (8S)-3',8-Cyclo-7,8-dihydroguanosine 5'-triphosphate + 5'-Deoxyadenosine + L-Methionine + Acceptor (R09394, EC 4.1.99.22). Catalysed by GTP 3',8-cyclase: moaA (SAC06_06075).
(8S)-3',8-Cyclo-7,8-dihydroguanosine 5'-triphosphate <=> Precursor Z. (8S)-3',8-Cyclo-7,8-dihydroguanosine 5'-triphosphate + H2O <=> Precursor Z + Diphosphate (R11372, EC 4.6.1.17). Catalysed by cyclic pyranopterin monophosphate synthase: moaC (SAC06_06090).
L-Serine <=> Pyruvate. L-Serine <=> Pyruvate + Ammonia (R00220, EC 4.3.1.19). Catalysed by threonine dehydratase: ilvA.
L-Glutamate + L-Cysteine <=> gamma-L-Glutamyl-L-cysteine. ATP + L-Glutamate + L-Cysteine <=> ADP + Orthophosphate + gamma-L-Glutamyl-L-cysteine (R00894, EC 6.3.2.2). Catalysed by glutamate---cysteine ligase / carboxylate-amine ligase: SAC06_08160.
(R)-2-Methylmalate <=> 2-Methylmaleate. (R)-2-Methylmalate <=> 2-Methylmaleate + H2O (R03896, EC 4.2.1.35). Catalysed by 3-isopropylmalate/(R)-2-methylmalate dehydratase large subunit: leuC; 3-isopropylmalate/(R)-2-methylmalate dehydratase small subunit: leuD.
2-Methylmaleate <=> D-erythro-3-Methylmalate. 2-Methylmaleate + H2O <=> D-erythro-3-Methylmalate (R03898, EC 4.2.1.35). Catalysed by 3-isopropylmalate/(R)-2-methylmalate dehydratase large subunit: leuC; 3-isopropylmalate/(R)-2-methylmalate dehydratase small subunit: leuD.
Dihydrolipoylprotein <=> Lipoylprotein. Dihydrolipoylprotein + NAD+ <=> Lipoylprotein + NADH + H+ (R03815, EC 1.8.1.4). Catalysed by dihydrolipoyl dehydrogenase: lpdA.
(S)-1-Pyrroline-5-carboxylate <=> L-Proline. L-Proline + NAD+ <=> (S)-1-Pyrroline-5-carboxylate + NADH + H+ (R01248, EC 1.5.1.2). Catalysed by pyrroline-5-carboxylate reductase: proC.
Prephenate <=> Phenylpyruvate. Prephenate <=> Phenylpyruvate + H2O + CO2 (R01373, EC 4.2.1.51). Catalysed by prephenate dehydratase: pheA (SAC06_09840).
4-Aminobutanoate <=> Succinate semialdehyde. 4-Aminobutanoate + 2-Oxoglutarate <=> Succinate semialdehyde + L-Glutamate (R01648, EC 2.6.1.19). Catalysed by 4-aminobutyrate aminotransferase / (S)-3-amino-2-methylpropionate transaminase / 5-aminovalerate transaminase: gabT.
alpha-D-Glucose 6-phosphate <=> D-Glucose 1-phosphate. D-Glucose 1-phosphate <=> alpha-D-Glucose 6-phosphate (R00959, EC 5.4.2.2). Catalysed by phosphoglucomutase: pgm.
L-Arogenate <=> L-Phenylalanine. L-Arogenate <=> L-Phenylalanine + H2O + CO2 (R00691, EC 4.2.1.51). Catalysed by prephenate dehydratase: pheA.
Betaine aldehyde <=> Betaine. Betaine aldehyde + NAD+ + H2O <=> Betaine + NADH + 2 H+ (R02565, EC 1.2.1.8). Catalysed by betaine-aldehyde dehydrogenase: SAC06_09255.
Betaine aldehyde <=> Betaine. Betaine aldehyde + NADP+ + H2O <=> Betaine + NADPH + 2 H+ (R02566, EC 1.2.1.8). Catalysed by betaine-aldehyde dehydrogenase: SAC06_09255.
UDP-N-acetyl-alpha-D-glucosamine <=> UDP-N-acetyl-D-mannosamine (R00420, EC 5.1.3.14). Catalysed by UDP-N-acetylglucosamine 2-epimerase (non-hydrolysing): wecB (SAC06_02535), wecB (SAC06_04655).
Hexadecanoic acid <=> Palmitoyl-CoA. ATP + Hexadecanoic acid + CoA <=> AMP + Palmitoyl-CoA + Diphosphate (R01280, EC 6.2.1.3). Catalysed by long-chain-fatty-acid---CoA ligase: SAC06_03930, SAC06_05085.
Ubiquinone + NADH + H+ => Ubiquinol + NAD+. Ubiquinone + NADH + H+ + 4 H+ <=> Ubiquinol + NAD+ + 4 H+ (R11945, EC 7.1.1.2). Catalysed by NADH-quinone oxidoreductase subunit A: ndhC (SAC06_09045); NADH-quinone oxidoreductase subunit D: SAC06_09030; NADH-quinone oxidoreductase subunit E: nuoE (SAC06_09025); NADH-quinone oxidoreductase subunit F: nuoF (SAC06_09020); NADH-quinone oxidoreductase subunit G: SAC06_09015; NADH-quinone oxidoreductase subunit H: nuoH (SAC06_09010); NADH-quinone oxidoreductase subunit I: nuoI (SAC06_09005); NADH-quinone oxidoreductase subunit K: nuoK (SAC06_08995); NADH-quinone oxidoreductase subunit L: nuoL (SAC06_08990); NADH-quinone oxidoreductase subunit N: nuoN (SAC06_08980).
D-Ribose 5-phosphate + D-Glyceraldehyde 3-phosphate + L-Glutamine <=> Pyridoxal phosphate. D-Ribose 5-phosphate + D-Glyceraldehyde 3-phosphate + L-Glutamine <=> Pyridoxal phosphate + L-Glutamate + 3 H2O + Orthophosphate (R10089, EC 4.3.3.6). Catalysed by pyridoxal 5'-phosphate synthase pdxS subunit: pdxS (SAC06_07860).
2-Oxoadipate <=> Glutaryl-CoA. 2-Oxoadipate + CoA + NAD+ <=> Glutaryl-CoA + CO2 + NADH + H+ (R01933, EC 1.2.1.-). Catalysed by dihydrolipoyl dehydrogenase: lpdA.
Octanoic acid <=> [Lipoyl-carrier protein E2]-N6-octanoyl-L-lysine. ATP + Octanoic acid + Lipoyl-carrier protein E2 <=> [Lipoyl-carrier protein E2]-N6-octanoyl-L-lysine + AMP + Diphosphate (R12429, EC 6.3.1.20). Catalysed by lipoate---protein ligase: SAC06_07675.
3-Oxopropanoate <=> beta-Alanine. beta-Alanine + 2-Oxoglutarate <=> 3-Oxopropanoate + L-Glutamate (R00908, EC 2.6.1.19). Catalysed by 4-aminobutyrate aminotransferase / (S)-3-amino-2-methylpropionate transaminase / 5-aminovalerate transaminase: gabT.
Propanoyl-CoA <=> Propanoyl phosphate. Propanoyl-CoA + Orthophosphate <=> Propanoyl phosphate + CoA (R00921, EC 2.3.1.8). Catalysed by phosphate acetyltransferase: pta.
Fumarate <=> L-Aspartate. L-Aspartate <=> Fumarate + Ammonia (R00490, EC 4.3.1.1). Catalysed by aspartate ammonia-lyase: aspA (SAC06_04235).
